Biosynthesis of secondary metabolites - Paracoccus ferrooxidans (part 2 of 3)
KEGG pathway pfeo01110
Organism: Paracoccus ferrooxidans (Prokaryotes > Bacteria > Alphaproteobacteria > Paracoccus)
Projected from a reference pathway through KEGG orthologs, so not all of it need apply to this organism.

[Ubiquinone biosynthesis, O2-independent, prokaryotes, chorismate (+ polyprenyl-PP) => ubiquinol (module M00989, partly present)]
7) 2-Methoxy-6-all-trans-polyprenyl-1,4-benzoquinol <=> 5-Methoxy-2-methyl-3-(all-trans-polyprenyl)benzene-1,4-diol. S-Adenosyl-L-methionine + 2-Methoxy-6-all-trans-polyprenyl-1,4-benzoquinol <=> S-Adenosyl-L-homocysteine + 5-Methoxy-2-methyl-3-(all-trans-polyprenyl)benzene-1,4-diol (R09737, EC 2.1.1.201). Catalysed by demethylmenaquinone methyltransferase / 2-methoxy-6-polyprenyl-1,4-benzoquinol methylase: ubiE (E3U26_24015).
8) 5-Methoxy-2-methyl-3-(all-trans-polyprenyl)benzene-1,4-diol <=> 3-Demethylubiquinol. 5-Methoxy-2-methyl-3-(all-trans-polyprenyl)benzene-1,4-diol + Prephenate + Acceptor <=> 3-Demethylubiquinol + Phenylpyruvate + CO2 + Reduced acceptor (R13441, EC 1.97.1.15). Catalysed by 2-(all-trans-polyprenyl)phenol 6-hydroxylase (prephenate) UbiU: E3U26_22475; 2-(all-trans-polyprenyl)phenol 6-hydroxylase (prephenate) UbiV: E3U26_22480.
9) 3-Demethylubiquinol <=> Ubiquinol. S-Adenosyl-L-methionine + 3-Demethylubiquinol <=> S-Adenosyl-L-homocysteine + Ubiquinol (R12657, EC 2.1.1.64). Catalysed by 2-polyprenyl-6-hydroxyphenyl methylase / 3-demethylubiquinone-9 3-methyltransferase: ubiG.

[Threonine biosynthesis, aspartate => homoserine => threonine (module M00018, partly present)]
1) L-Aspartate <=> 4-Phospho-L-aspartate. Reaction R00480 (E3U26_11595), as in step 1 of module M00527.
2) 4-Phospho-L-aspartate <=> L-Aspartate 4-semialdehyde. Reaction R02291 (E3U26_08580), as in step 2 of module M00527.
3) L-Aspartate 4-semialdehyde <=> L-Homoserine. L-Homoserine + NAD+ <=> L-Aspartate 4-semialdehyde + NADH + H+ (R01773, EC 1.1.1.3). Catalysed by homoserine dehydrogenase: E3U26_23835. Alternatively: L-Homoserine + NADP+ <=> L-Aspartate 4-semialdehyde + NADPH + H+ (R01775, EC 1.1.1.3). Catalysed by homoserine dehydrogenase: E3U26_23835.
4) L-Homoserine <=> O-Phospho-L-homoserine. Reaction R01771. No gene is listed for this step.
5) O-Phospho-L-homoserine <=> L-Threonine. O-Phospho-L-homoserine + H2O <=> L-Threonine + Orthophosphate (R01466, EC 4.2.3.1). Catalysed by threonine synthase: E3U26_19615.

[Ornithine-ammonia cycle (module M00978, partly present)]
1) Ammonia <=> L-Glutamine. ATP + L-Glutamate + Ammonia <=> ADP + Orthophosphate + L-Glutamine (R00253, EC 6.3.1.2). Catalysed by glutamine synthetase: E3U26_00240, E3U26_02865, glnT (E3U26_07505), glnA (E3U26_17360), E3U26_23625.
2) L-Glutamine <=> Carbamoyl phosphate. 2 ATP + L-Glutamine + HCO3- + H2O <=> 2 ADP + Orthophosphate + L-Glutamate + Carbamoyl phosphate (R00575, EC 6.3.5.5). Catalysed by carbamoyl-phosphate synthase large subunit: carB (E3U26_20010); carbamoyl-phosphate synthase small subunit: E3U26_11375.
3) Carbamoyl phosphate <=> L-Citrulline. Carbamoyl phosphate + L-Ornithine <=> Orthophosphate + L-Citrulline (R01398, EC 2.1.3.3). Catalysed by ornithine carbamoyltransferase: argF (E3U26_04535), argF (E3U26_11810), argF (E3U26_18695).
4) L-Citrulline <=> N-(L-Arginino)succinate. ATP + L-Citrulline + L-Aspartate <=> AMP + Diphosphate + N-(L-Arginino)succinate (R01954, EC 6.3.4.5). Catalysed by argininosuccinate synthase: E3U26_10120.
5) N-(L-Arginino)succinate <=> L-Arginine. N-(L-Arginino)succinate <=> Fumarate + L-Arginine (R01086, EC 4.3.2.1). Catalysed by argininosuccinate lyase: argH (E3U26_00600), argH (E3U26_00735).
6) L-Arginine <=> CO2 + Ammonia. Reaction R13308. No gene is listed for this step.

[Trehalose biosynthesis, D-glucose-1P => trehalose (module M00565, partly present)]
1) D-Glucose 1-phosphate <=> ADP-glucose. ATP + D-Glucose 1-phosphate <=> Diphosphate + ADP-glucose (R00948, EC 2.7.7.27). Catalysed by glucose-1-phosphate adenylyltransferase: glgC (E3U26_23100).
2) ADP-glucose <=> Amylose. ADP-glucose + Amylose <=> ADP + Amylose (R02421, EC 2.4.1.21). Catalysed by starch synthase: glgA (E3U26_23095).
3) Amylose <=> Starch (R02110, EC 2.4.1.18). Catalysed by 1,4-alpha-glucan branching enzyme: glgB (E3U26_23105).
4) Starch <=> Maltodextrin. Starch + n H2O <=> (n+1) Maltodextrin (R11261, EC 3.2.1.68). Catalysed by isoamylase: glgX (E3U26_23090).
5) Maltodextrin <=> 1-alpha-D-[(1->4)-alpha-D-Glucosyl](n-1)-alpha-D-glucopyranoside. Reaction R01824. No gene is listed for this step.
6) 1-alpha-D-[(1->4)-alpha-D-Glucosyl](n-1)-alpha-D-glucopyranoside <=> alpha,alpha-Trehalose. Reaction R11256. No gene is listed for this step.

[Phenylalanine biosynthesis, chorismate => phenylpyruvate => phenylalanine (module M00024, partly present)]
1) Chorismate <=> Prephenate (R01715, EC 5.4.99.5). Catalysed by chorismate mutase: E3U26_19305.
2) Prephenate <=> Phenylpyruvate. Prephenate <=> Phenylpyruvate + H2O + CO2 (R01373, EC 4.2.1.51). Catalysed by prephenate dehydratase: E3U26_20415.
3) Phenylpyruvate <=> L-Phenylalanine. L-Phenylalanine + 2-Oxoglutarate <=> Phenylpyruvate + L-Glutamate (R00694, EC 2.6.1.1, 2.6.1.9). Catalysed by aspartate aminotransferase: E3U26_18025, E3U26_18750; aspartate aminotransferase: E3U26_10765; histidinol-phosphate aminotransferase: E3U26_02925, E3U26_10880.

[Pantothenate biosynthesis, valine/L-aspartate => pantothenate (module M00119, partly present)]
1) L-Valine <=> 3-Methyl-2-oxobutanoic acid. Reaction R01214 (E3U26_09350, E3U26_16075), as in step 5 of module M00019.
2) 3-Methyl-2-oxobutanoic acid <=> 2-Dehydropantoate. 5,10-Methylenetetrahydrofolate + 3-Methyl-2-oxobutanoic acid + H2O <=> Tetrahydrofolate + 2-Dehydropantoate (R01226, EC 2.1.2.11). Catalysed by 3-methyl-2-oxobutanoate hydroxymethyltransferase: panB (E3U26_20500).
3) 2-Dehydropantoate <=> (R)-Pantoate. Reaction R02472. No gene is listed for this step.
4) New starting compound: L-Aspartate <=> beta-Alanine. Reaction R00489. No gene is listed for this step.
5) (R)-Pantoate + beta-Alanine <=> Pantothenate. ATP + (R)-Pantoate + beta-Alanine <=> AMP + Diphosphate + Pantothenate (R02473, EC 6.3.2.1). Catalysed by pantoate--beta-alanine ligase: E3U26_20495.

[C10-C20 isoprenoid biosynthesis, bacteria (module M00364, partly present)]
1) Dimethylallyl diphosphate + Isopentenyl diphosphate <=> Geranyl diphosphate. Dimethylallyl diphosphate + Isopentenyl diphosphate <=> Diphosphate + Geranyl diphosphate (R01658, EC 2.5.1.1). Catalysed by farnesyl diphosphate synthase: E3U26_06925.
2) Geranyl diphosphate + Isopentenyl diphosphate <=> trans,trans-Farnesyl diphosphate. Geranyl diphosphate + Isopentenyl diphosphate <=> Diphosphate + trans,trans-Farnesyl diphosphate (R02003, EC 2.5.1.10). Catalysed by farnesyl diphosphate synthase: E3U26_06925.
3) trans,trans-Farnesyl diphosphate + Isopentenyl diphosphate <=> Geranylgeranyl diphosphate. Reaction R02061. No gene is listed for this step.

[Further reactions]
- Acetyl-CoA <=> Acetoacetyl-CoA. 2 Acetyl-CoA <=> CoA + Acetoacetyl-CoA (R00238, EC 2.3.1.9). Catalysed by acetyl-CoA C-acetyltransferase: E3U26_00715, E3U26_08965, E3U26_13220, E3U26_16775, E3U26_17625, E3U26_17815, E3U26_23735.
- (S)-3-Hydroxy-3-methylglutaryl-CoA <=> (R)-Mevalonate. (R)-Mevalonate + CoA + 2 NAD+ <=> (S)-3-Hydroxy-3-methylglutaryl-CoA + 2 NADH + 2 H+ (R02081, EC 1.1.1.88). Catalysed by hydroxymethylglutaryl-CoA reductase: E3U26_00620.
- trans-Anhydromevalonate 5-phosphate <=> Isopentenyl phosphate. trans-Anhydromevalonate 5-phosphate <=> Isopentenyl phosphate + CO2 (R12895, EC 4.1.1.126). Catalysed by flavin prenyltransferase: E3U26_22460.
- Chorismate <=> Isochorismate (R01717, EC 5.4.4.2). Catalysed by isochorismate synthase: E3U26_06430.
- Demethylmenaquinol <=> Menaquinol. Demethylmenaquinol + S-Adenosyl-L-methionine <=> Menaquinol + S-Adenosyl-L-homocysteine (R09736, EC 2.1.1.163). Catalysed by demethylmenaquinone methyltransferase / 2-methoxy-6-polyprenyl-1,4-benzoquinol methylase: ubiE.
- 2-Polyprenyl-6-methoxyphenol <=> 2-Methoxy-6-all-trans-polyprenyl-1,4-benzoquinol. 2-Polyprenyl-6-methoxyphenol + Oxygen <=> 2-Methoxy-6-all-trans-polyprenyl-1,4-benzoquinol + H2O (R12658, EC 1.14.13.-). Catalysed by 2-octaprenyl-6-methoxyphenol hydroxylase: E3U26_09000.
- D-Fructose 6-phosphate <=> D-Mannose 6-phosphate. D-Mannose 6-phosphate <=> D-Fructose 6-phosphate (R00772, EC 5.3.1.8). Catalysed by mannose-1-phosphate guanylyltransferase / mannose-6-phosphate isomerase: E3U26_20915.
- D-Mannose 6-phosphate <=> D-Mannose 1-phosphate (R01818, EC 5.4.2.8). Catalysed by phosphomannomutase: E3U26_16830.
- D-Mannose 1-phosphate <=> GDP-mannose. GTP + D-Mannose 1-phosphate <=> Diphosphate + GDP-mannose (R00885, EC 2.7.7.13). Catalysed by mannose-1-phosphate guanylyltransferase / mannose-6-phosphate isomerase: E3U26_20915.
- L-Galactose <=> L-Galactono-1,4-lactone. L-Galactose + NAD+ <=> L-Galactono-1,4-lactone + NADH + H+ (R07675, EC 1.1.1.122). Catalysed by D-threo-aldose 1-dehydrogenase: E3U26_14115.
- Glycine <=> 5-Aminolevulinate. Succinyl-CoA + Glycine <=> 5-Aminolevulinate + CoA + CO2 (R00830, EC 2.3.1.37). Catalysed by 5-aminolevulinate synthase: hemA (E3U26_20355).
- Uroporphyrinogen III <=> Precorrin 2. 2 S-Adenosyl-L-methionine + Uroporphyrinogen III <=> 2 S-Adenosyl-L-homocysteine + Precorrin 2 (R03194, EC 2.1.1.107). Catalysed by uroporphyrin-III C-methyltransferase: cobA (E3U26_09595), cobA (E3U26_09945).
- Anthranilate <=> Anthraniloyl-CoA. ATP + Anthranilate + CoA <=> AMP + Diphosphate + Anthraniloyl-CoA (R00982, EC 6.2.1.32). Catalysed by 2-aminobenzoate-CoA ligase: E3U26_16970.
- Indoleglycerol phosphate <=> Indole. Indoleglycerol phosphate <=> Indole + D-Glyceraldehyde 3-phosphate (R02340, EC 4.2.1.20). Catalysed by tryptophan synthase alpha chain: E3U26_07010; tryptophan synthase beta chain: trpB.
- L-Methionine <=> S-Adenosyl-L-methionine. Orthophosphate + Diphosphate + S-Adenosyl-L-methionine <=> ATP + L-Methionine + H2O (R00177, EC 2.5.1.6). Catalysed by S-adenosylmethionine synthetase: E3U26_20075.
- L-Arogenate <=> L-Tyrosine. L-Arogenate + NAD+ <=> L-Tyrosine + CO2 + NADH + H+ (R00732, EC 1.3.1.43). Catalysed by cyclohexadieny/prephenate dehydrogenase: E3U26_02920.
- Siroheme <=> 12,18-Didecarboxysiroheme. Siroheme <=> 12,18-Didecarboxysiroheme + 2 CO2 (R12000, EC 4.1.1.111). Catalysed by siroheme decarboxylase: E3U26_09920, E3U26_09925, E3U26_09930.
- L-Arogenate <=> L-Phenylalanine. L-Arogenate <=> L-Phenylalanine + H2O + CO2 (R00691, EC 4.2.1.51). Catalysed by prephenate dehydratase: E3U26_20415.
- L-Glutamate + L-Cysteine => gamma-L-Glutamyl-L-cysteine. ATP + L-Glutamate + L-Cysteine <=> ADP + Orthophosphate + gamma-L-Glutamyl-L-cysteine (R00894, EC 6.3.2.2). Catalysed by glutamate---cysteine ligase: E3U26_17940.
- trans,trans-Farnesyl diphosphate <=> di-trans,poly-cis-Undecaprenyl diphosphate. trans,trans-Farnesyl diphosphate + 8 Isopentenyl diphosphate <=> di-trans,poly-cis-Undecaprenyl diphosphate + 8 Diphosphate (R06447, EC 2.5.1.31). Catalysed by undecaprenyl diphosphate synthase: uppS (E3U26_21970).
- trans,trans-Farnesyl diphosphate <=> all-trans-Octaprenyl diphosphate. trans,trans-Farnesyl diphosphate + 5 Isopentenyl diphosphate <=> all-trans-Octaprenyl diphosphate + 5 Diphosphate (R09248, EC 2.5.1.90). Catalysed by octaprenyl-diphosphate synthase: E3U26_00690.
- Acyl-carrier protein + Malonyl-CoA <=> Malonyl-[acyl-carrier protein]. Malonyl-CoA + Acyl-carrier protein <=> CoA + Malonyl-[acyl-carrier protein] (R01626, EC 2.3.1.39). Catalysed by [acyl-carrier-protein] S-malonyltransferase: fabD (E3U26_01985).
- Acetyl-CoA <=> Malonyl-CoA. ATP + Acetyl-CoA + HCO3- <=> ADP + Orthophosphate + Malonyl-CoA (R00742, EC 6.4.1.2). Catalysed by acetyl-CoA carboxylase, biotin carboxylase subunit: accC (E3U26_18780), accC (E3U26_21350); acetyl-CoA carboxylase carboxyl transferase subunit alpha: E3U26_06130; acetyl-CoA carboxylase carboxyl transferase subunit beta: E3U26_12240; acetyl-CoA carboxylase biotin carboxyl carrier protein: E3U26_18785, accB (E3U26_21345); acetyl-CoA/propionyl-CoA/long-chain acyl-CoA carboxylase, biotin carboxylase, biotin carboxyl carrier protein: E3U26_07065.
- Acetaldehyde <=> Acetate. Acetaldehyde + NAD+ + H2O <=> Acetate + NADH + H+ (R00710, EC 1.2.1.3). Catalysed by aldehyde dehydrogenase (NAD+): E3U26_01460, E3U26_07750, E3U26_08690, E3U26_19110, E3U26_19400, E3U26_21440.
- Acetate <=> Acetyl-CoA. ATP + Acetate + CoA <=> AMP + Diphosphate + Acetyl-CoA (R00235, EC 6.2.1.1). Catalysed by acetyl-CoA synthetase: acs (E3U26_00255), E3U26_17615, acs (E3U26_22400).
- Acetaldehyde <=> Acetate. Acetaldehyde + NADP+ + H2O <=> Acetate + NADPH + H+ (R00711, EC 1.2.1.-). Catalysed by aldehyde dehydrogenase: E3U26_06285.
- Malonyl-CoA <=> Dodecanoyl-[acyl-carrier protein]. Malonyl-CoA + Acetyl-CoA <=> Dodecanoyl-[acyl-carrier protein] (R11671). Catalysed by 3-oxoacyl-[acyl-carrier protein] reductase: fabG (E3U26_01990), E3U26_06195, E3U26_13150, E3U26_13270, E3U26_16305, E3U26_21435; enoyl-[acyl-carrier protein] reductase I: fabI (E3U26_11565), E3U26_18050; [acyl-carrier-protein] S-malonyltransferase: fabD.
- 4-Hydroxybenzoyl-CoA <=> 4-Hydroxybenzoate. 4-Hydroxybenzoyl-CoA + H2O <=> 4-Hydroxybenzoate + CoA (R01301, EC 3.1.2.23). Catalysed by 4-hydroxybenzoyl-CoA thioesterase: E3U26_16980.
- L-Aspartate <=> Oxaloacetate. L-Aspartate + 2-Oxoglutarate <=> Oxaloacetate + L-Glutamate (R00355, EC 2.6.1.1). Catalysed by aspartate aminotransferase: E3U26_18025, E3U26_18750; aspartate aminotransferase: E3U26_10765.
- Oxaloacetate <=> Phosphoenolpyruvate. ATP + Oxaloacetate <=> ADP + Phosphoenolpyruvate + CO2 (R00341, EC 4.1.1.49). Catalysed by phosphoenolpyruvate carboxykinase (ATP): E3U26_17905.
- Pyruvate <=> Phosphoenolpyruvate. ATP + Pyruvate <=> ADP + Phosphoenolpyruvate (R00200, EC 2.7.1.40). Catalysed by pyruvate kinase: pyk (E3U26_05760).
- Pyruvate <=> Acetyl-CoA. Pyruvate + CoA + NAD+ <=> Acetyl-CoA + CO2 + NADH + H+ (R00209, EC 1.2.1.104). Catalysed by pyruvate dehydrogenase E1 component subunit alpha: pdhA (E3U26_19370); pyruvate dehydrogenase E1 component subunit beta: E3U26_19365; dihydrolipoyl dehydrogenase: lpdA; pyruvate dehydrogenase E2 component (dihydrolipoyllysine-residue acetyltransferase): E3U26_13390, E3U26_13750, E3U26_19360.
- 4-Coumarate <=> 4-Hydroxystyrene. 4-Coumarate <=> 4-Hydroxystyrene + CO2 (R02952, EC 4.1.1.102). Catalysed by flavin prenyltransferase: E3U26_22460.
- Sinapyl alcohol <=> Syringyl lignin (R03919, EC 1.11.1.21). Catalysed by catalase-peroxidase: katG (E3U26_09900).
- (S)-4-Hydroxymandelate <=> 4-Hydroxyphenylglyoxylate. (S)-4-Hydroxymandelate + Oxygen <=> 4-Hydroxyphenylglyoxylate + Hydrogen peroxide (R06633, EC 1.1.3.46). Catalysed by 4-hydroxymandelate oxidase: E3U26_19250.
- L-Tyrosine <=> 3-(4-Hydroxyphenyl)pyruvate. L-Tyrosine + 2-Oxoglutarate <=> 3-(4-Hydroxyphenyl)pyruvate + L-Glutamate (R00734, EC 2.6.1.1, 2.6.1.9). Catalysed by aspartate aminotransferase: E3U26_18025, E3U26_18750; aspartate aminotransferase: E3U26_10765; histidinol-phosphate aminotransferase: E3U26_02925, E3U26_10880.
- Coniferyl alcohol <=> Guaiacyl lignin (R02596, EC 1.11.1.21). Catalysed by catalase-peroxidase: katG.
- 4-Coumaryl alcohol <=> p-Hydroxyphenyl lignin (R04007, EC 1.11.1.21). Catalysed by catalase-peroxidase: katG.
- Dimethylallyl diphosphate <=> tRNA containing 6-isopentenyladenosine. Dimethylallyl diphosphate + tRNA adenine <=> Diphosphate + tRNA containing 6-isopentenyladenosine (R01122, EC 2.5.1.75). Catalysed by tRNA dimethylallyltransferase: miaA (E3U26_21985).
- Dimethylallyl diphosphate <=> 1-Hydroxy-2-methyl-2-butenyl 4-diphosphate. Dimethylallyl diphosphate + 2 Oxidized ferredoxin + H2O <=> 1-Hydroxy-2-methyl-2-butenyl 4-diphosphate + 2 Reduced ferredoxin + 2 H+ (R08210, EC 1.17.7.4). Catalysed by 4-hydroxy-3-methylbut-2-en-1-yl diphosphate reductase: ispH.
- Isochorismate <=> (2S,3S)-2,3-Dihydro-2,3-dihydroxybenzoate. Isochorismate + H2O <=> (2S,3S)-2,3-Dihydro-2,3-dihydroxybenzoate + Pyruvate (R03037, EC 3.3.2.1). Catalysed by bifunctional isochorismate lyase / aryl carrier protein: E3U26_06425.
- (2S,3S)-2,3-Dihydro-2,3-dihydroxybenzoate <=> 2,3-Dihydroxybenzoate. (2S,3S)-2,3-Dihydro-2,3-dihydroxybenzoate + NAD+ <=> 2,3-Dihydroxybenzoate + NADH + H+ (R01505, EC 1.3.1.28). Catalysed by 2,3-dihydro-2,3-dihydroxybenzoate dehydrogenase: E3U26_06420.
- 2,3-Dihydroxybenzoate <=> Enterochelin. 6 ATP + 3 2,3-Dihydroxybenzoate + 3 L-Serine <=> Enterochelin + 6 AMP + 6 Diphosphate (R07644, EC 6.3.2.14). Catalysed by bifunctional isochorismate lyase / aryl carrier protein: E3U26_06425; 2,3-dihydroxybenzoate---[aryl-carrier protein] ligase: entE (E3U26_06410); L-serine---[L-seryl-carrier protein] ligase: E3U26_06405, E3U26_09545.
- Isochorismate <=> Salicylate. Isochorismate <=> Salicylate + Pyruvate (R06602, EC 4.2.99.21). Catalysed by isochorismate pyruvate lyase: E3U26_05560.
- Diacetyl <=> (S)-Acetoin. Diacetyl + NADH + H+ <=> (S)-Acetoin + NAD+ (R09078, EC 1.1.1.304). Catalysed by meso-butanediol dehydrogenase / (S,S)-butanediol dehydrogenase / diacetyl reductase: E3U26_13745.
- 2-Oxoglutarate <=> Succinyl-CoA. 2-Oxoglutarate + CoA + NAD+ <=> Succinyl-CoA + CO2 + NADH + H+ (R08549, EC 1.2.1.105). Catalysed by 2-oxoglutarate dehydrogenase E1 component: E3U26_10405; dihydrolipoyl dehydrogenase: lpdA; 2-oxoglutarate dehydrogenase E2 component (dihydrolipoamide succinyltransferase): odhB (E3U26_10400).
- L-Glutamate <=> 2-Oxoglutarate. 2 L-Glutamate + NADP+ <=> L-Glutamine + 2-Oxoglutarate + NADPH + H+ (R00114, EC 1.4.1.13). Catalysed by glutamate synthase (NADPH) large chain: gltB (E3U26_10065); glutamate synthase (NADPH) small chain: E3U26_10075.
- L-Glutamate <=> L-Glutamyl 5-phosphate. ATP + L-Glutamate <=> ADP + L-Glutamyl 5-phosphate (R00239, EC 2.7.2.11). Catalysed by glutamate 5-kinase: E3U26_21725.
- L-Glutamate <=> N-Acetyl-L-glutamate. Acetyl-CoA + L-Glutamate <=> CoA + N-Acetyl-L-glutamate (R00259, EC 2.3.1.1). Catalysed by glutamate N-acetyltransferase / amino-acid N-acetyltransferase: argJ (E3U26_09375).
- N-Acetyl-L-glutamate <=> N-Acetyl-L-glutamate 5-phosphate. ATP + N-Acetyl-L-glutamate <=> ADP + N-Acetyl-L-glutamate 5-phosphate (R02649, EC 2.7.2.8). Catalysed by acetylglutamate kinase: argB (E3U26_11935).
- Uroporphyrinogen I <=> Coproporphyrinogen I. Uroporphyrinogen I <=> Coproporphyrinogen I + 4 CO2 (R04972, EC 4.1.1.37). Catalysed by uroporphyrinogen decarboxylase: E3U26_04030.
- Heme <=> Heme O. Heme + H2O + trans,trans-Farnesyl diphosphate <=> Heme O + Diphosphate (R07411, EC 2.5.1.141). Catalysed by heme o synthase: E3U26_19590.
- Heme O <=> Heme A. Heme O + H2O + 2 Acceptor <=> Heme A + 2 Reduced acceptor (R07412, EC 1.17.99.9). Catalysed by heme a synthase: E3U26_23640.
- Heme <=> Biliverdin-IX-delta. Heme + 3 Reduced acceptor + 3 Oxygen <=> Biliverdin-IX-delta + CO + Fe2+ + 3 Acceptor + 3 H2O (R11816, EC 1.14.99.58). Catalysed by heme oxygenase (biliverdin-IX-beta and delta-forming): E3U26_03100.
- 3-Phospho-D-glycerate <=> 3-Phospho-D-glyceroyl phosphate. ATP + 3-Phospho-D-glycerate <=> ADP + 3-Phospho-D-glyceroyl phosphate (R01512, EC 2.7.2.3). Catalysed by phosphoglycerate kinase: E3U26_19785.
- 3-Phospho-D-glycerate <=> 3-Phosphonooxypyruvate. 3-Phospho-D-glycerate + NAD+ <=> 3-Phosphonooxypyruvate + NADH + H+ (R01513, EC 1.1.1.95). Catalysed by D-3-phosphoglycerate dehydrogenase / 2-oxoglutarate reductase: E3U26_04955, E3U26_14210, E3U26_21075.
- L-Serine <=> Pyruvate. L-Serine <=> Pyruvate + Ammonia (R00220, EC 4.3.1.17, 4.3.1.19). Catalysed by L-serine dehydratase: E3U26_22040; threonine dehydratase: eutB (E3U26_07260), E3U26_10110.
- L-Serine <=> O-Phospho-L-serine. O-Phospho-L-serine + H2O <=> L-Serine + Orthophosphate (R00582, EC 3.1.3.3). Catalysed by phosphoserine phosphatase: serB (E3U26_04965).
- O-Phospho-L-serine <=> 3-Phosphonooxypyruvate. O-Phospho-L-serine + 2-Oxoglutarate <=> 3-Phosphonooxypyruvate + L-Glutamate (R04173, EC 2.6.1.52). Catalysed by phosphoserine aminotransferase: E3U26_04960.
- L-Cystathionine <=> L-Homocysteine. L-Cystathionine + H2O <=> L-Homocysteine + Ammonia + Pyruvate (R01286, EC 4.4.1.13). Catalysed by cysteine-S-conjugate beta-lyase: E3U26_10860.
- L-Homocysteine <=> L-Methionine. 5-Methyltetrahydrofolate + L-Homocysteine <=> Tetrahydrofolate + L-Methionine (R00946, EC 2.1.1.13). Catalysed by 5-methyltetrahydrofolate--homocysteine methyltransferase: metH (E3U26_12205), bmt (E3U26_21605).
- 2-(2'-Methylthio)ethylmalic acid <=> 3-(2'-Methylthio)ethylmalic acid (R08620, EC 4.2.1.170). Catalysed by 3-isopropylmalate/(R)-2-methylmalate dehydratase large subunit: leuC.
- 2-Oxo-5-methylthiopentanoic acid <=> Homomethionine. 2-Oxo-5-methylthiopentanoic acid + L-Amino acid <=> Homomethionine + 2-Oxo acid (R08622, EC 2.6.1.-). Catalysed by branched-chain amino acid aminotransferase: E3U26_09350, E3U26_16075.
- L-Homocysteine <=> L-Methionine. 5-Methyltetrahydropteroyltri-L-glutamate + L-Homocysteine <=> Tetrahydropteroyltri-L-glutamate + L-Methionine (R04405, EC 2.1.1.14). Catalysed by 5-methyltetrahydropteroyltriglutamate--homocysteine methyltransferase: E3U26_23310.
- D-Glycerate <=> 2-Phospho-D-glycerate. D-Glycerate + ATP <=> 2-Phospho-D-glycerate + ADP (R08572, EC 2.7.1.165). Catalysed by glycerate 2-kinase: E3U26_02655; glycerate 2-kinase: E3U26_14110, E3U26_16125.
- 2-Phospho-D-glycerate <=> Phosphoenolpyruvate. 2-Phospho-D-glycerate <=> Phosphoenolpyruvate + H2O (R00658, EC 4.2.1.11). Catalysed by enolase 1/2/3: E3U26_21750.
- 2-Phospho-D-glycerate <=> 3-Phospho-D-glycerate (R01518, EC 5.4.2.12). Catalysed by 2,3-bisphosphoglycerate-independent phosphoglycerate mutase: E3U26_09855.
- Ammonia <=> Carbamoyl phosphate. ATP + Ammonia + HCO3- <=> ADP + Carbamoyl phosphate + H2O (R00150, EC 2.7.2.2). Catalysed by carbamate kinase: arcC (E3U26_11815), arcC (E3U26_18700).
- Ammonia <=> L-Glutamine. L-Glutamine + H2O <=> L-Glutamate + Ammonia (R00256, EC 3.5.1.2, 6.3.5.5). Catalysed by carbamoyl-phosphate synthase large subunit: carB; carbamoyl-phosphate synthase small subunit: E3U26_11375; phosphoribosylformylglycinamidine synthase subunit PurQ / glutaminase: purQ (E3U26_18365).
- L-Proline <=> (S)-1-Pyrroline-5-carboxylate. L-Proline + NAD+ <=> (S)-1-Pyrroline-5-carboxylate + NADH + H+ (R01248, EC 1.5.1.2). Catalysed by pyrroline-5-carboxylate reductase: E3U26_02090, E3U26_11195, proC (E3U26_16085).
- L-Proline <=> (S)-1-Pyrroline-5-carboxylate. L-Proline + NADP+ <=> (S)-1-Pyrroline-5-carboxylate + NADPH + H+ (R01251, EC 1.5.1.2). Catalysed by pyrroline-5-carboxylate reductase: E3U26_02090, E3U26_11195, proC.
- L-Proline <=> (S)-1-Pyrroline-5-carboxylate. L-Proline + Quinone <=> (S)-1-Pyrroline-5-carboxylate + Hydroquinone (R01253, EC 1.5.5.2). Catalysed by RHH-type transcriptional regulator, proline utilization regulon repressor / proline dehydrogenase / delta 1-pyrroline-5-carboxylate dehydrogenase: putA (E3U26_02055).
- ATP + Glycerol <=> ADP + sn-Glycerol 3-phosphate (R00847, EC 2.7.1.30). Catalysed by glycerol kinase: glpK (E3U26_09270), glpK (E3U26_22880).
- Links D-Glyceraldehyde and D-Glycerate. D-Glyceraldehyde + NAD+ + H2O <=> D-Glycerate + NADH + H+ (R01752, EC 1.2.1.3). Catalysed by aldehyde dehydrogenase (NAD+): E3U26_01460, E3U26_07750, E3U26_08690, E3U26_19110, E3U26_19400, E3U26_21440.
- CDP-diacylglycerol <=> Phosphatidylserine. CDP-diacylglycerol + L-Serine <=> CMP + Phosphatidylserine (R01800, EC 2.7.8.8). Catalysed by CDP-diacylglycerol---serine O-phosphatidyltransferase: pssA (E3U26_15250).
- Phosphatidylserine <=> Phosphatidylethanolamine. Phosphatidylserine <=> Phosphatidylethanolamine + CO2 (R02055, EC 4.1.1.65). Catalysed by phosphatidylserine decarboxylase: E3U26_15245.
- Phosphatidate <=> CDP-diacylglycerol. CTP + Phosphatidate <=> Diphosphate + CDP-diacylglycerol (R01799, EC 2.7.7.41). Catalysed by phosphatidate cytidylyltransferase: E3U26_21965.
- CDP-diacylglycerol <=> Phosphatidylcholine. CDP-diacylglycerol + Choline <=> CMP + Phosphatidylcholine (R05794, EC 2.7.8.24). Catalysed by phosphatidylcholine synthase: E3U26_04970.
- Phosphatidate <=> 1-Acyl-sn-glycerol 3-phosphate. Phosphatidate + CoA <=> 1-Acyl-sn-glycerol 3-phosphate + Acyl-CoA (R02241, EC 2.3.1.51). Catalysed by 1-acyl-sn-glycerol-3-phosphate acyltransferase: E3U26_00770.
- Phosphatidylethanolamine <=> Phosphatidyl-N-methylethanolamine. S-Adenosyl-L-methionine + Phosphatidylethanolamine <=> S-Adenosyl-L-homocysteine + Phosphatidyl-N-methylethanolamine (R02056, EC 2.1.1.17). Catalysed by phosphatidylethanolamine/phosphatidyl-N-methylethanolamine N-methyltransferase: E3U26_15255.
- Phosphatidyl-N-methylethanolamine <=> Phosphatidyl-N-dimethylethanolamine. S-Adenosyl-L-methionine + Phosphatidyl-N-methylethanolamine <=> S-Adenosyl-L-homocysteine + Phosphatidyl-N-dimethylethanolamine (R03424, EC 2.1.1.71). Catalysed by phosphatidylethanolamine/phosphatidyl-N-methylethanolamine N-methyltransferase: E3U26_15255.
- Phosphatidyl-N-dimethylethanolamine <=> Phosphatidylcholine. S-Adenosyl-L-methionine + Phosphatidyl-N-dimethylethanolamine <=> S-Adenosyl-L-homocysteine + Phosphatidylcholine (R01320, EC 2.1.1.71). Catalysed by phosphatidylethanolamine/phosphatidyl-N-methylethanolamine N-methyltransferase: E3U26_15255.
- ADP <=> ATP. ATP + NDP <=> ADP + Nucleoside triphosphate (R00331, EC 2.7.4.6). Catalysed by nucleoside-diphosphate kinase: E3U26_02405.
- L-Glutamate 5-semialdehyde <=> L-Glutamyl 5-phosphate. L-Glutamate 5-semialdehyde + Orthophosphate + NADP+ <=> L-Glutamyl 5-phosphate + NADPH + H+ (R03313, EC 1.2.1.41). Catalysed by glutamate-5-semialdehyde dehydrogenase: E3U26_23975.
